One subsystem of GCA_000742135.1 (dienerlab/2026_strain_course), a genome-scale metabolic model of an organism or community that the file does not name: 10 reactions and 9 genes.

- 3 H2O + GTP => PPi + 3 H+ + Formate + 2,5-Diamino-6-(5'-phosphoribosylamino)-4-pyrimidineone in the cytosol. GTP 7,8-8,9-dihydrolase (diphosphate-forming) (EC 3.5.4.25), encoded by KN046818_1_1795.
- H2O + H+ + 2,5-Diamino-6-(5'-phosphoribosylamino)-4-pyrimidineone => NH3 + 5-Amino-6--5-phosphoribosylaminouracil in the cytosol. 2,5-Diamino-6-hydroxy-4-(5-phosphoribosylamino)-pyrimidine 2-aminohydrolase (EC 3.5.4.26), encoded by KN046818_1_841.
- NADP + 5-Amino-6--5-phosphoribitylaminouracil <=> H+ + NADPH + 5-Amino-6--5-phosphoribosylaminouracil in the cytosol. 5-amino-6-(5-phosphoribitylamino)uracil:NADP+ 1'-oxidoreductase (EC 1.1.1.193), encoded by KN046818_1_841.
- D-Ribulose5-phosphate => H+ + Formate + 3-4-dihydroxy-2-butanone4-phosphate in the cytosol. D-ribulose 5-phosphate formate-lyase (L-3,4-dihydroxybutan-2-one 4-phosphate-forming) (EC 4.1.99.12), encoded by KN046818_1_3105.
- 4--1-D-Ribitylamino-5-aminouracil + 3-4-dihydroxy-2-butanone4-phosphate <=> 2 H2O + Phosphate + H+ + 6-7-Dimethyl-8--1-D-ribityllumazine in the cytosol. 5-amino-6-(D-ribitylamino)uracil butanedionetransferase (EC 2.5.1.78), encoded by KN046818_1_842.
- H+ + 2 6-7-Dimethyl-8--1-D-ribityllumazine => Riboflavin + 4--1-D-Ribitylamino-5-aminouracil in the cytosol. 6,7-Dimethyl-8-(1-D-ribityl)lumazine:6,7-dimethyl-8-(1-D-ribityl)lumazine 2,3-butanediyltransferase (EC 2.5.1.9), encoded by KN046818_1_2426.
- Riboflavin + ATP => H+ + ADP + FMN in the cytosol. ATP:riboflavin 5'-phosphotransferase (EC 2.7.1.26), encoded by KN046818_1_476.
- ATP + FMN <=> PPi + FAD in the cytosol. ATP:FMN adenylyltransferase (EC 2.7.7.2), encoded by KN046818_1_476.
- H2O + H+ + 2,5-diamino-6-ribitylamino-4(3H)-pyrimidinone 5'-phosphate => NH3 + 5-Amino-6--5-phosphoribitylaminouracil in the cytosol. 2,5-diamino-6-ribitylamino-4(3H)-pyrimidinone 5'-phosphate deaminase (EC 3.5.4.26), encoded by KN046818_1_841.
- H2O + 5-Amino-6--5-phosphoribitylaminouracil => Phosphate + 4--1-D-Ribitylamino-5-aminouracil in the cytosol. pyrimidine phosphatase (EC 3.1.3.104), encoded by KN046818_1_1333 or KN046818_1_1352 or KN046818_1_4793.

Subsystem: flavin biosynthesis I (bacteria and plants)